# Biosynthesis of cofactors - Melampsora larici-populina (part 2 of 2)
KEGG pathway mlr01240
Organism: Melampsora larici-populina (Eukaryotes > Fungi > Basidiomycetes > Pucciniomycetes)
Derived from the reference map by orthology, which does not show that the pathway is active here.

Riboflavin biosynthesis, fungi, GTP => riboflavin/FMN/FAD (module M00911, partly present):
7) 6,7-Dimethyl-8-(D-ribityl)lumazine => Riboflavin. 2 6,7-Dimethyl-8-(D-ribityl)lumazine <=> Riboflavin + 5-Amino-6-(1-D-ribitylamino)uracil (R00066, EC 2.5.1.9). Catalysed by riboflavin synthase: MELLADRAFT_87119.
8) Riboflavin => FMN. ATP + Riboflavin <=> ADP + FMN (R00549, EC 2.7.1.26). Catalysed by riboflavin kinase: MELLADRAFT_102002.
9) FMN => FAD. Reaction R00161. No gene is listed for this step.

Ubiquinone biosynthesis, eukaryotes, 4-hydroxybenzoate + polyprenyl-PP => ubiquinone (module M00128, partly present):
1) 4-Hydroxybenzoate + all-trans-Polyprenyl diphosphate => 4-Hydroxy-3-polyprenylbenzoate. all-trans-Polyprenyl diphosphate + 4-Hydroxybenzoate <=> 4-Hydroxy-3-polyprenylbenzoate + Diphosphate (R05000, EC 2.5.1.39). Catalysed by 4-hydroxybenzoate polyprenyltransferase: MELLADRAFT_87175.
2) 4-Hydroxy-3-polyprenylbenzoate => 3,4-Dihydroxy-5-polyprenylbenzoate. 4-Hydroxy-3-polyprenylbenzoate + 2 Reduced [2Fe-2S] ferredoxin + Oxygen + 2 H+ <=> 3,4-Dihydroxy-5-polyprenylbenzoate + 2 Oxidized [2Fe-2S] ferredoxin + H2O (R08770, EC 1.14.15.45). Catalysed by 4-hydroxy-3-polyprenylbenzoate 5-hydroxylase / 2-methoxy-6-polyprenylphenol 4-hydroxylase: MELLADRAFT_32404.
3) 3,4-Dihydroxy-5-polyprenylbenzoate => 3-Methoxy-4-hydroxy-5-polyprenylbenzoate. 3,4-Dihydroxy-5-polyprenylbenzoate + S-Adenosyl-L-methionine <=> 3-Methoxy-4-hydroxy-5-polyprenylbenzoate + S-Adenosyl-L-homocysteine (R08771, EC 2.1.1.114). Catalysed by polyprenyldihydroxybenzoate methyltransferase / 3-demethylubiquinol 3-O-methyltransferase: MELLADRAFT_71815.
4) 3-Methoxy-4-hydroxy-5-polyprenylbenzoate => 2-Polyprenyl-6-methoxyphenol. 3-Methoxy-4-hydroxy-5-polyprenylbenzoate <=> 2-Polyprenyl-6-methoxyphenol + CO2 (R08772, EC 4.1.1.130). Catalysed by 4-hydroxy-3-methoxy-5-polyprenylbenzoate decarboxylase: MELLADRAFT_49596.
5) 2-Polyprenyl-6-methoxyphenol => 2-Methoxy-6-all-trans-polyprenyl-1,4-benzoquinol. 2-Polyprenyl-6-methoxyphenol + 2 Reduced [2Fe-2S] ferredoxin + Oxygen + 2 H+ <=> 2-Methoxy-6-all-trans-polyprenyl-1,4-benzoquinol + 2 Oxidized [2Fe-2S] ferredoxin + H2O (R13426, EC 1.14.15.46). Catalysed by 4-hydroxy-3-polyprenylbenzoate 5-hydroxylase / 2-methoxy-6-polyprenylphenol 4-hydroxylase: MELLADRAFT_32404.
6) 2-Methoxy-6-all-trans-polyprenyl-1,4-benzoquinol => 5-Methoxy-2-methyl-3-(all-trans-polyprenyl)benzene-1,4-diol. S-Adenosyl-L-methionine + 2-Methoxy-6-all-trans-polyprenyl-1,4-benzoquinol <=> S-Adenosyl-L-homocysteine + 5-Methoxy-2-methyl-3-(all-trans-polyprenyl)benzene-1,4-diol (R09737, EC 2.1.1.201). Catalysed by 2-methoxy-6-polyprenyl-1,4-benzoquinol methylase: MELLADRAFT_36380.
7) 5-Methoxy-2-methyl-3-(all-trans-polyprenyl)benzene-1,4-diol => 2-Polyprenyl-3-methyl-6-methoxy-1,4-benzoquinone. Reaction R13456. No gene is listed for this step.
8) 2-Polyprenyl-3-methyl-6-methoxy-1,4-benzoquinone => 2-Polyprenyl-3-methyl-5-hydroxy-6-methoxy-1,4-benzoquinone. Reaction R13408. No gene is listed for this step.
9) 2-Polyprenyl-3-methyl-5-hydroxy-6-methoxy-1,4-benzoquinone => Ubiquinone. 2-Polyprenyl-3-methyl-5-hydroxy-6-methoxy-1,4-benzoquinone + S-Adenosyl-L-methionine <=> Ubiquinone + S-Adenosyl-L-homocysteine (R08781, EC 2.1.1.64). Catalysed by polyprenyldihydroxybenzoate methyltransferase / 3-demethylubiquinol 3-O-methyltransferase: MELLADRAFT_71815.

Siroheme biosynthesis, glutamyl-tRNA => siroheme (module M00846, partly present):
1) L-Glutamyl-tRNA(Glu) => (S)-4-Amino-5-oxopentanoate. Reaction R04109. No gene is listed for this step.
2) (S)-4-Amino-5-oxopentanoate => 5-Aminolevulinate. Reaction R02272. No gene is listed for this step.
3) 5-Aminolevulinate => Porphobilinogen. Reaction R00036 (MELLADRAFT_117272), as in step 4 of module M00121.
4) Porphobilinogen => Hydroxymethylbilane. Reaction R00084 (MELLADRAFT_114915), as in step 5 of module M00121.
5) Hydroxymethylbilane => Uroporphyrinogen III. Reaction R03165 (MELLADRAFT_75003), as in step 6 of module M00121.
6) Uroporphyrinogen III => Precorrin 2. 2 S-Adenosyl-L-methionine + Uroporphyrinogen III <=> 2 S-Adenosyl-L-homocysteine + Precorrin 2 (R03194, EC 2.1.1.107). Catalysed by uroporphyrin-III C-methyltransferase: MELLADRAFT_90355.
7) Precorrin 2 => Sirohydrochlorin. Precorrin 2 + NAD+ <=> Sirohydrochlorin + NADH + H+ (R03947, EC 1.3.1.76). Catalysed by precorrin-2 dehydrogenase / sirohydrochlorin ferrochelatase: MELLADRAFT_49870.
8) Sirohydrochlorin => Siroheme. Siroheme + 2 H+ <=> Fe2+ + Sirohydrochlorin (R02864, EC 4.99.1.4). Catalysed by precorrin-2 dehydrogenase / sirohydrochlorin ferrochelatase: MELLADRAFT_49870.

Heme biosynthesis, bacteria, glutamyl-tRNA => coproporphyrin III => heme (module M00926, partly present):
1) L-Glutamyl-tRNA(Glu) => (S)-4-Amino-5-oxopentanoate. Reaction R04109. No gene is listed for this step.
2) (S)-4-Amino-5-oxopentanoate => 5-Aminolevulinate. Reaction R02272. No gene is listed for this step.
3) 5-Aminolevulinate => Porphobilinogen. Reaction R00036 (MELLADRAFT_117272), as in step 4 of module M00121.
4) Porphobilinogen => Hydroxymethylbilane. Reaction R00084 (MELLADRAFT_114915), as in step 5 of module M00121.
5) Hydroxymethylbilane => Uroporphyrinogen III. Reaction R03165 (MELLADRAFT_75003), as in step 6 of module M00121.
6) Uroporphyrinogen III => Coproporphyrinogen III. Reaction R03197 (MELLADRAFT_50583), as in step 7 of module M00121.
7) Coproporphyrinogen III => Coproporphyrin III. Coproporphyrinogen III + 3 Oxygen <=> Coproporphyrin III + 3 Hydrogen peroxide (R04178, EC 1.3.3.15). Catalysed by protoporphyrinogen/coproporphyrinogen III oxidase: MELLADRAFT_42777.
8) Coproporphyrin III => Fe-coproporphyrin III. Fe-coproporphyrin III + 2 H+ <=> Coproporphyrin III + Fe2+ (R11329, EC 4.99.1.9). Catalysed by protoporphyrin/coproporphyrin ferrochelatase: MELLADRAFT_49320.
9) Fe-coproporphyrin III => Heme. Reaction R11522. No gene is listed for this step.

Ascorbate biosynthesis, animals, glucose-1P => ascorbate (module M00129, partly present):
1) D-Glucose 1-phosphate => UDP-glucose. UTP + D-Glucose 1-phosphate <=> Diphosphate + UDP-glucose (R00289, EC 2.7.7.9). Catalysed by UTP--glucose-1-phosphate uridylyltransferase: MELLADRAFT_44407.
2) UDP-glucose => UDP-glucuronate. UDP-glucose + H2O + 2 NAD+ <=> UDP-glucuronate + 2 NADH + 2 H+ (R00286, EC 1.1.1.22). Catalysed by UDPglucose 6-dehydrogenase: MELLADRAFT_43202.
3) UDP-glucuronate => beta-D-Glucuronoside. Reaction R01383. No gene is listed for this step.
4) beta-D-Glucuronoside => D-Glucuronate. Reaction R01478. No gene is listed for this step.
5) D-Glucuronate => L-Gulonate. L-Gulonate + NADP+ <=> D-Glucuronate + NADPH + H+ (R01481, EC 1.1.1.2). Catalysed by alcohol dehydrogenase (NADP+): MELLADRAFT_123708.
6) L-Gulonate => L-Gulono-1,4-lactone. Reaction R02933. No gene is listed for this step.
7) L-Gulono-1,4-lactone => Ascorbate. L-Gulono-1,4-lactone + Oxygen <=> L-xylo-Hexulonolactone + Hydrogen peroxide (R03184, EC 1.1.3.8). Catalysed by L-gulonolactone oxidase: MELLADRAFT_25325. Then: Ascorbate <=> L-xylo-Hexulonolactone (R00647). Non-enzymatic. Alternatively: L-Gulono-1,4-lactone + Oxygen <=> Ascorbate + Hydrogen peroxide (R10053, EC 1.1.3.8). Catalysed by L-gulonolactone oxidase: MELLADRAFT_25325.

Pantothenate biosynthesis, valine/L-aspartate => pantothenate (module M00119, partly present):
1) L-Valine <=> 3-Methyl-2-oxobutanoic acid. L-Valine + 2-Oxoglutarate <=> 3-Methyl-2-oxobutanoic acid + L-Glutamate (R01214, EC 2.6.1.42). Catalysed by branched-chain amino acid aminotransferase: MELLADRAFT_69772.
2) 3-Methyl-2-oxobutanoic acid => 2-Dehydropantoate. 5,10-Methylenetetrahydrofolate + 3-Methyl-2-oxobutanoic acid + H2O <=> Tetrahydrofolate + 2-Dehydropantoate (R01226, EC 2.1.2.11). Catalysed by 3-methyl-2-oxobutanoate hydroxymethyltransferase: MELLADRAFT_70987.
3) 2-Dehydropantoate => (R)-Pantoate. (R)-Pantoate + NADP+ <=> 2-Dehydropantoate + NADPH + H+ (R02472, EC 1.1.1.169). Catalysed by 2-dehydropantoate 2-reductase: MELLADRAFT_26951, MELLADRAFT_35492, MELLADRAFT_64262.
4) New starting compound: L-Aspartate => beta-Alanine. Reaction R00489. No gene is listed for this step.
5) (R)-Pantoate + beta-Alanine => Pantothenate. ATP + (R)-Pantoate + beta-Alanine <=> AMP + Diphosphate + Pantothenate (R02473, EC 6.3.2.1). Catalysed by pantoate--beta-alanine ligase: MELLADRAFT_71668.

Molybdenum cofactor biosynthesis, GTP => molybdenum cofactor (module M00880, partly present):
1) GTP => (8S)-3',8-Cyclo-7,8-dihydroguanosine 5'-triphosphate. Reaction R09394. No gene is listed for this step.
2) (8S)-3',8-Cyclo-7,8-dihydroguanosine 5'-triphosphate => Precursor Z. Reaction R11372. No gene is listed for this step.
3) Precursor Z => Molybdopterin. Precursor Z + 2 Thiocarboxy-[sulfur-carrier protein] <=> Molybdopterin + 2 Sulfur-carrier protein (R09395, EC 2.8.1.12). Catalysed by molybdopterin synthase catalytic subunit: MELLADRAFT_40217.
4) Molybdopterin => Adenylated molybdopterin. ATP + Molybdopterin <=> Diphosphate + Adenylated molybdopterin (R09726, EC 2.7.7.75). Catalysed by gephyrin: MELLADRAFT_87317.
5) Adenylated molybdopterin => Molybdoenzyme molybdenum cofactor. Adenylated molybdopterin + Molybdate <=> Molybdoenzyme molybdenum cofactor + AMP + H2O (R09735, EC 2.10.1.1). Catalysed by gephyrin: MELLADRAFT_87317.

Glutathione biosynthesis, glutamate => glutathione (module M00118, partly present):
1) L-Glutamate => gamma-L-Glutamyl-L-cysteine. ATP + L-Glutamate + L-Cysteine <=> ADP + Orthophosphate + gamma-L-Glutamyl-L-cysteine (R00894, EC 6.3.2.2). Catalysed by glutamate---cysteine ligase catalytic subunit: MELLADRAFT_74707.
2) gamma-L-Glutamyl-L-cysteine => Glutathione. ATP + gamma-L-Glutamyl-L-cysteine + Glycine <=> ADP + Orthophosphate + Glutathione (R00497, EC 6.3.2.3). Catalysed by glutathione synthase: MELLADRAFT_65318.

Further reactions:
- 3-Ketoglutaryl-[acp] methyl ester => 3-Hydroxyglutaryl-[acp] methyl ester. 3-Ketoglutaryl-[acp] methyl ester + NADPH + H+ <=> 3-Hydroxyglutaryl-[acp] methyl ester + NADP+ (R10116, EC 1.1.1.100). Catalysed by 3-oxoacyl-[acyl-carrier protein] reductase: MELLADRAFT_52674.
- 3-Ketopimeloyl-[acp] methyl ester => 3-Hydroxypimeloyl-[acp] methyl ester. 3-Ketopimeloyl-[acp] methyl ester + NADPH + H+ <=> 3-Hydroxypimeloyl-[acp] methyl ester + NADP+ (R10120, EC 1.1.1.100). Catalysed by 3-oxoacyl-[acyl-carrier protein] reductase: MELLADRAFT_52674.
- D-Fructose 6-phosphate => D-Mannose 6-phosphate. D-Mannose 6-phosphate <=> D-Fructose 6-phosphate (R00772, EC 5.3.1.8). Catalysed by mannose-6-phosphate isomerase: MELLADRAFT_94588.
- D-Mannose 6-phosphate <=> D-Mannose 1-phosphate (R01818, EC 5.4.2.8). Catalysed by phosphomannomutase: MELLADRAFT_105097.
- D-Mannose 1-phosphate => GDP-mannose. GTP + D-Mannose 1-phosphate <=> Diphosphate + GDP-mannose (R00885, EC 2.7.7.13). Catalysed by mannose-1-phosphate guanylyltransferase: MELLADRAFT_112114, MELLADRAFT_33353, MELLADRAFT_45596, MELLADRAFT_73277.
- 2-Oxo-3-hydroxy-4-phosphobutanoate <=> O-Phospho-4-hydroxy-L-threonine. O-Phospho-4-hydroxy-L-threonine + 2-Oxoglutarate <=> 2-Oxo-3-hydroxy-4-phosphobutanoate + L-Glutamate (R05085, EC 2.6.1.52). Catalysed by phosphoserine aminotransferase: MELLADRAFT_44928.
- Pyridoxine phosphate => Pyridoxal phosphate. Pyridoxine phosphate + Oxygen <=> Hydrogen peroxide + Pyridoxal phosphate (R00278, EC 1.4.3.5). Catalysed by pyridoxamine 5'-phosphate oxidase: MELLADRAFT_49104, MELLADRAFT_53036.
- 3-Aminopropanal => beta-Alanine. 3-Aminopropanal + NAD+ + H2O <=> beta-Alanine + NADH + H+ (R00904, EC 1.2.1.3). Catalysed by aldehyde dehydrogenase (NAD+): MELLADRAFT_101708, MELLADRAFT_115037, MELLADRAFT_117133, MELLADRAFT_42404, MELLADRAFT_47157, MELLADRAFT_78391.
- 8-Amino-7-(carboxyamino)nonanoate => Dethiobiotin. 8-Amino-7-(carboxyamino)nonanoate + ATP <=> Dethiobiotin + ADP + Orthophosphate (R12934, EC 6.3.3.3). Catalysed by bifunctional dethiobiotin synthetase / spermidine---8-amino-7-oxononanoate transaminase: MELLADRAFT_45909.
- [Lipoyl-carrier protein E2]-N6-octanoyl-L-lysine => Enzyme N6-(dihydrolipoyl)lysine. [Lipoyl-carrier protein E2]-N6-octanoyl-L-lysine + [Fe-S] cluster scaffold protein carrying a [4Fe-4S]2+ cluster + 2 S-Adenosyl-L-methionine + 2 Reduced [2Fe-2S] ferredoxin + 8 H+ <=> Enzyme N6-(dihydrolipoyl)lysine + [Fe-S] cluster scaffold protein + 2 Hydrogen sulfide + 4 Fe2+ + 2 L-Methionine + 2 5'-Deoxyadenosine + 2 Oxidized [2Fe-2S] ferredoxin (R12423, EC 2.8.1.8). Catalysed by lipoyl synthase: MELLADRAFT_72050.
- D-Ribose 5-phosphate + D-Glyceraldehyde 3-phosphate + L-Glutamine => Pyridoxal phosphate. D-Ribose 5-phosphate + D-Glyceraldehyde 3-phosphate + L-Glutamine <=> Pyridoxal phosphate + L-Glutamate + 3 H2O + Orthophosphate (R10089, EC 4.3.3.6). Catalysed by pyridoxal 5'-phosphate synthase pdxS subunit: MELLADRAFT_48766; pyridoxal 5'-phosphate synthase pdxT subunit: MELLADRAFT_44377.
- Chorismate => 4-Amino-4-deoxychorismate. Chorismate + L-Glutamine <=> 4-Amino-4-deoxychorismate + L-Glutamate (R01716, EC 2.6.1.85). Catalysed by para-aminobenzoate synthetase: MELLADRAFT_77095.
- 4-Amino-4-deoxychorismate => 4-Aminobenzoate. 4-Amino-4-deoxychorismate <=> 4-Aminobenzoate + Pyruvate (R05553, EC 4.1.3.38). Catalysed by 4-amino-4-deoxychorismate lyase: MELLADRAFT_71694.
- Phylloquinone => Phylloquinol. Phylloquinone + NADH + H+ <=> Phylloquinol + NAD+ (R03816, EC 1.6.5.2). Catalysed by NAD(P)H dehydrogenase (quinone): MELLADRAFT_48945.
- Heme => Heme O. Heme + H2O + trans,trans-Farnesyl diphosphate <=> Heme O + Diphosphate (R07411, EC 2.5.1.141). Catalysed by heme o synthase: MELLADRAFT_26282.
- Heme O => Heme A. Heme O + H2O + 2 Acceptor <=> Heme A + 2 Reduced acceptor (R07412, EC 1.17.99.9). Catalysed by heme a synthase: MELLADRAFT_49716.
- GTP => 7,8-Dihydroneopterin 3'-triphosphate. GTP + H2O <=> 7,8-Dihydroneopterin 3'-triphosphate + Formate (R00424, EC 3.5.4.16). Catalysed by GTP cyclohydrolase IA: MELLADRAFT_46804.
- 4-Methyl-5-(2-phosphooxyethyl)thiazole + 4-Amino-5-hydroxymethyl-2-methylpyrimidine diphosphate => Thiamin monophosphate. 4-Amino-5-hydroxymethyl-2-methylpyrimidine diphosphate + 4-Methyl-5-(2-phosphooxyethyl)thiazole <=> Diphosphate + Thiamin monophosphate (R03223, EC 2.5.1.3). Catalysed by thiamine-phosphate diphosphorylase / hydroxyethylthiazole kinase: MELLADRAFT_63716.
- Menaquinone => Menaquinol. Menaquinone + H+ + NADH <=> Menaquinol + NAD+ (R02964, EC 1.6.5.2). Catalysed by NAD(P)H dehydrogenase (quinone): MELLADRAFT_48945.
- NAD+ => NADP+. ATP + NAD+ <=> ADP + NADP+ (R00104, EC 2.7.1.23). Catalysed by NAD+ kinase: MELLADRAFT_35211.
- Dihydrofolate <=> Folate. Dihydrofolate + NAD+ <=> Folate + NADH + H+ (R02235, EC 1.5.1.3). Catalysed by dihydrofolate reductase: MELLADRAFT_104435.
- Folate => Tetrahydrofolate. Tetrahydrofolate + 2 NAD+ <=> Folate + 2 NADH + 2 H+ (R00937, EC 1.5.1.3). Catalysed by dihydrofolate reductase: MELLADRAFT_104435.
- Tetrahydrofolate <=> THF-L-glutamate. ATP + Tetrahydrofolate + L-Glutamate <=> ADP + Orthophosphate + THF-L-glutamate (R00942, EC 6.3.2.17). Catalysed by folylpolyglutamate synthase: MELLADRAFT_39127.
- Folate => Tetrahydrofolate. Tetrahydrofolate + 2 NADP+ <=> Folate + 2 NADPH + 2 H+ (R00940, EC 1.5.1.3). Catalysed by dihydrofolate reductase: MELLADRAFT_104435.
- Dihydrofolate <=> Folate. Dihydrofolate + NADP+ <=> Folate + NADPH + H+ (R02236, EC 1.5.1.3). Catalysed by dihydrofolate reductase: MELLADRAFT_104435.
- Thiamine => 5-(2-Hydroxyethyl)-4-methylthiazole + 4-Amino-5-hydroxymethyl-2-methylpyrimidine. Thiamine + H2O <=> 4-Amino-5-hydroxymethyl-2-methylpyrimidine + 5-(2-Hydroxyethyl)-4-methylthiazole + H+ (R02133, EC 3.5.99.2). Catalysed by hydroxymethylpyrimidine/phosphomethylpyrimidine kinase / thiaminase: MELLADRAFT_24931.
- 4-Amino-5-hydroxymethyl-2-methylpyrimidine => 4-Amino-2-methyl-5-(phosphooxymethyl)pyrimidine. ATP + 4-Amino-5-hydroxymethyl-2-methylpyrimidine <=> ADP + 4-Amino-2-methyl-5-(phosphooxymethyl)pyrimidine (R03471, EC 2.7.1.49). Catalysed by hydroxymethylpyrimidine/phosphomethylpyrimidine kinase / thiaminase: MELLADRAFT_24931.
- 5-(2-Hydroxyethyl)-4-methylthiazole => 4-Methyl-5-(2-phosphooxyethyl)thiazole. ATP + 5-(2-Hydroxyethyl)-4-methylthiazole <=> ADP + 4-Methyl-5-(2-phosphooxyethyl)thiazole (R04448, EC 2.7.1.50). Catalysed by thiamine-phosphate diphosphorylase / hydroxyethylthiazole kinase: MELLADRAFT_63716.
- Enzyme N6-(dihydrolipoyl)lysine <=> Enzyme N6-(lipoyl)lysine. Enzyme N6-(dihydrolipoyl)lysine + NAD+ <=> Enzyme N6-(lipoyl)lysine + NADH + H+ (R07618, EC 1.8.1.4). Catalysed by dihydrolipoyl dehydrogenase: MELLADRAFT_117424.
- Pyridoxal <=> Pyridoxal phosphate. Pyridoxal phosphate + H2O <=> Pyridoxal + Orthophosphate (R00173, EC 3.1.3.74). Catalysed by pyridoxal phosphate phosphatase PHOSPHO2: MELLADRAFT_110299.
- Pyridoxal <=> Pyridoxal phosphate. ATP + Pyridoxal <=> ADP + Pyridoxal phosphate (R00174, EC 2.7.1.35). Catalysed by pyridoxine kinase: MELLADRAFT_67224.
- L-Methionine => S-Adenosyl-L-methionine. Orthophosphate + Diphosphate + S-Adenosyl-L-methionine <=> ATP + L-Methionine + H2O (R00177, EC 2.5.1.6). Catalysed by S-adenosylmethionine synthetase: MELLADRAFT_45179, MELLADRAFT_90437.
- Nicotinate => Nicotinate D-ribonucleotide. Nicotinate D-ribonucleotide + Diphosphate + ADP + Orthophosphate <=> Nicotinate + 5-Phospho-alpha-D-ribose 1-diphosphate + ATP + H2O + H+ (R01724, EC 6.3.4.21). Catalysed by nicotinate phosphoribosyltransferase: MELLADRAFT_40951.
- Pyridoxine <=> Pyridoxine phosphate. ATP + Pyridoxine <=> ADP + Pyridoxine phosphate (R01909, EC 2.7.1.35). Catalysed by pyridoxine kinase: MELLADRAFT_67224.
- Pyridoxine <=> Pyridoxine phosphate. Pyridoxine + Orthophosphate <=> Pyridoxine phosphate + H2O (R01911, EC 3.1.3.74). Catalysed by pyridoxal phosphate phosphatase PHOSPHO2: MELLADRAFT_110299.
- L-Cysteine => [Enzyme]-S-sulfanylcysteine. [Enzyme]-cysteine + L-Cysteine <=> [Enzyme]-S-sulfanylcysteine + L-Alanine (R07460, EC 2.8.1.7). Catalysed by cysteine desulfurase: MELLADRAFT_51610.
- Octanoic acid => [Lipoyl-carrier protein E2]-N6-octanoyl-L-lysine. ATP + Octanoic acid + Lipoyl-carrier protein E2 <=> [Lipoyl-carrier protein E2]-N6-octanoyl-L-lysine + AMP + Diphosphate (R12429, EC 6.3.1.20). Catalysed by lipoate---protein ligase: MELLADRAFT_94693.
- 7,8-Dihydrobiopterin => Tetrahydrobiopterin. Tetrahydrobiopterin + NADP+ <=> 7,8-Dihydrobiopterin + NADPH + H+ (R11765, EC 1.5.1.3). Catalysed by dihydrofolate reductase: MELLADRAFT_104435.
- THF-polyglutamate <=> THF-polyglutamate. ATP + THF-polyglutamate(n) + L-Glutamate <=> ADP + Orthophosphate + THF-polyglutamate(n+1) (R04241, EC 6.3.2.17). Catalysed by folylpolyglutamate synthase: MELLADRAFT_39127.

Modules complete in this genome:
- Adenine ribonucleotide biosynthesis, IMP => ADP,ATP (M00049)
- De novo pyrimidine biosynthesis, glutamine (+ PRPP) => UMP (M00051)
- Pyrimidine ribonucleotide biosynthesis, UMP => UDP/UTP,CDP/CTP (M00052)
- C1-unit interconversion, eukaryotes (M00141)
- Coenzyme A biosynthesis, pantothenate => CoA (M00120)
- Biotin biosynthesis, pimeloyl-ACP/CoA => biotin (M00123)
- Lipoic acid biosynthesis, eukaryotes, octanoyl-ACP => dihydrolipoyl-H (M00882)
- NAD biosynthesis, tryptophan => quinolinate => NAD (M00912)
- Pyridoxal phosphate biosynthesis, R5P + glyceraldehyde-3P + glutamine => pyridoxal-P (M00916)
- Thiamine biosynthesis, pyridoxal-5P => TMP/thiamine/TPP (M00898)
